A KEGG organism pathway
Organism: Brettanomyces nanus (Eukaryotes > Fungi > Ascomycetes > Pichiomycetes)
Derived from the reference map by orthology, which does not show that the pathway is active here.

Reaction sequence 1:
1) Pyruvate => (S)-2-Acetolactate. (S)-2-Acetolactate + CO2 <=> 2 Pyruvate (R00226, EC 2.2.1.6). Catalysed by acetolactate synthase I/II/III large subunit: ILV2 (FOA43_000702); acetolactate synthase I/III small subunit: ILV6 (FOA43_004174).
2) (S)-2-Acetolactate <=> 3-Hydroxy-3-methyl-2-oxobutanoic acid (R05071, EC 1.1.1.86). Catalysed by ketol-acid reductoisomerase: ILV5 (FOA43_004103).
3) 3-Hydroxy-3-methyl-2-oxobutanoic acid => (R)-2,3-Dihydroxy-3-methylbutanoate. (R)-2,3-Dihydroxy-3-methylbutanoate + NADP+ <=> 3-Hydroxy-3-methyl-2-oxobutanoic acid + NADPH + H+ (R04440, EC 1.1.1.86). Catalysed by ketol-acid reductoisomerase: ILV5.
Alternative to steps 2-3: (S)-2-Acetolactate => (R)-2,3-Dihydroxy-3-methylbutanoate. (R)-2,3-Dihydroxy-3-methylbutanoate + NADP+ <=> (S)-2-Acetolactate + NADPH + H+ (R04439, EC 1.1.1.86). Catalysed by ketol-acid reductoisomerase: ILV5.
4) (R)-2,3-Dihydroxy-3-methylbutanoate => 3-Methyl-2-oxobutanoic acid. (R)-2,3-Dihydroxy-3-methylbutanoate <=> 3-Methyl-2-oxobutanoic acid + H2O (R04441, EC 4.2.1.9). Catalysed by dihydroxy-acid dehydratase: ILV3 (FOA43_003277).
5) 3-Methyl-2-oxobutanoic acid <=> L-Valine. L-Valine + 2-Oxoglutarate <=> 3-Methyl-2-oxobutanoic acid + L-Glutamate (R01214, EC 2.6.1.42). Catalysed by branched-chain amino acid aminotransferase: BAT1 (FOA43_003448).
6) New starting compound: 2-Oxobutanoate => (S)-2-Aceto-2-hydroxybutanoate. Pyruvate + 2-Oxobutanoate <=> (S)-2-Aceto-2-hydroxybutanoate + CO2 (R08648, EC 2.2.1.6). Catalysed by acetolactate synthase I/II/III large subunit: ILV2; acetolactate synthase I/III small subunit: ILV6.
7) (S)-2-Aceto-2-hydroxybutanoate <=> (R)-3-Hydroxy-3-methyl-2-oxopentanoate (R05069, EC 1.1.1.86). Catalysed by ketol-acid reductoisomerase: ILV5.
8) (R)-3-Hydroxy-3-methyl-2-oxopentanoate => (R)-2,3-Dihydroxy-3-methylpentanoate. (R)-2,3-Dihydroxy-3-methylpentanoate + NADP+ <=> (R)-3-Hydroxy-3-methyl-2-oxopentanoate + NADPH + H+ (R05068, EC 1.1.1.86). Catalysed by ketol-acid reductoisomerase: ILV5.
9) (R)-2,3-Dihydroxy-3-methylpentanoate => (S)-3-Methyl-2-oxopentanoic acid. (R)-2,3-Dihydroxy-3-methylpentanoate <=> (S)-3-Methyl-2-oxopentanoic acid + H2O (R05070, EC 4.2.1.9). Catalysed by dihydroxy-acid dehydratase: ILV3.
10) (S)-3-Methyl-2-oxopentanoic acid <=> L-Isoleucine. L-Isoleucine + 2-Oxoglutarate <=> (S)-3-Methyl-2-oxopentanoic acid + L-Glutamate (R02199, EC 2.6.1.42). Catalysed by branched-chain amino acid aminotransferase: BAT1.

Reaction sequence 2 (genes listed for only part of it):
1) L-Aspartate => 4-Phospho-L-aspartate. ATP + L-Aspartate <=> ADP + 4-Phospho-L-aspartate (R00480, EC 2.7.2.4). Catalysed by aspartate kinase: FOA43_004509.
2) 4-Phospho-L-aspartate => L-Aspartate 4-semialdehyde. L-Aspartate 4-semialdehyde + Orthophosphate + NADP+ <=> 4-Phospho-L-aspartate + NADPH + H+ (R02291, EC 1.2.1.11). Catalysed by aspartate-semialdehyde dehydrogenase: HOM2 (FOA43_001038).
3) L-Aspartate 4-semialdehyde => L-Homoserine. L-Homoserine + NAD+ <=> L-Aspartate 4-semialdehyde + NADH + H+ (R01773, EC 1.1.1.3). Catalysed by homoserine dehydrogenase: HOM6 (FOA43_000365). Alternatively: L-Homoserine + NADP+ <=> L-Aspartate 4-semialdehyde + NADPH + H+ (R01775, EC 1.1.1.3). Catalysed by homoserine dehydrogenase: HOM6.
4) L-Homoserine => O-Succinyl-L-homoserine. Succinyl-CoA + L-Homoserine <=> CoA + O-Succinyl-L-homoserine (R01777, EC 2.3.1.46). Catalysed by homoserine O-acetyltransferase/O-succinyltransferase: FOA43_004647.
5) O-Succinyl-L-homoserine => L-Cystathionine. O-Succinyl-L-homoserine + L-Cysteine <=> L-Cystathionine + Succinate (R03260, EC 2.5.1.48). Catalysed by cystathionine gamma-synthase: FOA43_002910.
6) From the product of step 3: L-Homoserine => O-Phospho-L-homoserine. ATP + L-Homoserine <=> ADP + O-Phospho-L-homoserine (R01771, EC 2.7.1.39). Catalysed by homoserine kinase: THR1 (FOA43_002717).
7) O-Phospho-L-homoserine => L-Cystathionine. Reaction R13363. No gene is listed for this step.
8) L-Cystathionine => L-Homocysteine. L-Cystathionine + H2O <=> L-Homocysteine + Ammonia + Pyruvate (R01286, EC 4.4.1.13). Catalysed by cysteine-S-conjugate beta-lyase: MET2 (FOA43_003340), FOA43_003601.
9) L-Homocysteine => L-Methionine. 5-Methyltetrahydropteroyltri-L-glutamate + L-Homocysteine <=> Tetrahydropteroyltri-L-glutamate + L-Methionine (R04405, EC 2.1.1.14). Catalysed by 5-methyltetrahydropteroyltriglutamate--homocysteine methyltransferase: MET6 (FOA43_001538).

Reaction sequence 3:
1) 5-Phospho-alpha-D-ribose 1-diphosphate => 1-(5-Phospho-D-ribosyl)-ATP. 1-(5-Phospho-D-ribosyl)-ATP + Diphosphate <=> ATP + 5-Phospho-alpha-D-ribose 1-diphosphate (R01071, EC 2.4.2.17). Catalysed by ATP phosphoribosyltransferase: HIS1 (FOA43_002887).
2) 1-(5-Phospho-D-ribosyl)-ATP => Phosphoribosyl-AMP. 1-(5-Phospho-D-ribosyl)-ATP + H2O <=> Phosphoribosyl-AMP + Diphosphate (R04035, EC 3.6.1.31). Catalysed by phosphoribosyl-ATP pyrophosphohydrolase / phosphoribosyl-AMP cyclohydrolase / histidinol dehydrogenase: FOA43_002997.
3) Phosphoribosyl-AMP => 5-(5-Phospho-D-ribosylaminoformimino)-1-(5-phosphoribosyl)-imidazole-4-carboxamide. Phosphoribosyl-AMP + H2O <=> 5-(5-Phospho-D-ribosylaminoformimino)-1-(5-phosphoribosyl)-imidazole-4-carboxamide (R04037, EC 3.5.4.19). Catalysed by phosphoribosyl-ATP pyrophosphohydrolase / phosphoribosyl-AMP cyclohydrolase / histidinol dehydrogenase: FOA43_002997.
4) 5-(5-Phospho-D-ribosylaminoformimino)-1-(5-phosphoribosyl)-imidazole-4-carboxamide <=> N-(5'-Phospho-D-1'-ribulosylformimino)-5-amino-1-(5''-phospho-D-ribosyl)-4-imidazolecarboxamide (R04640, EC 5.3.1.16). Catalysed by phosphoribosylformimino-5-aminoimidazole carboxamide ribotide isomerase: FOA43_001505.
5) N-(5'-Phospho-D-1'-ribulosylformimino)-5-amino-1-(5''-phospho-D-ribosyl)-4-imidazolecarboxamide => D-erythro-1-(Imidazol-4-yl)glycerol 3-phosphate. N-(5'-Phospho-D-1'-ribulosylformimino)-5-amino-1-(5''-phospho-D-ribosyl)-4-imidazolecarboxamide + L-Glutamine <=> D-erythro-1-(Imidazol-4-yl)glycerol 3-phosphate + 1-(5'-Phosphoribosyl)-5-amino-4-imidazolecarboxamide + L-Glutamate (R04558, EC 4.3.2.10). Catalysed by imidazole glycerol-phosphate synthase: HIS7 (FOA43_002005).
6) D-erythro-1-(Imidazol-4-yl)glycerol 3-phosphate => 3-(Imidazol-4-yl)-2-oxopropyl phosphate. D-erythro-1-(Imidazol-4-yl)glycerol 3-phosphate <=> 3-(Imidazol-4-yl)-2-oxopropyl phosphate + H2O (R03457, EC 4.2.1.19). Catalysed by imidazoleglycerol-phosphate dehydratase: HIS3 (FOA43_002079).
7) 3-(Imidazol-4-yl)-2-oxopropyl phosphate => L-Histidinol phosphate. L-Histidinol phosphate + 2-Oxoglutarate <=> 3-(Imidazol-4-yl)-2-oxopropyl phosphate + L-Glutamate (R03243, EC 2.6.1.9). Catalysed by histidinol-phosphate aminotransferase: FOA43_000028, FOA43_002460.
8) L-Histidinol phosphate => L-Histidinol. L-Histidinol phosphate + H2O <=> L-Histidinol + Orthophosphate (R03013, EC 3.1.3.15). Catalysed by histidinol-phosphatase (PHP family): FOA43_000057.
9) L-Histidinol => L-Histidinal. L-Histidinol + NAD+ <=> L-Histidinal + NADH + H+ (R03012, EC 1.1.1.23). Catalysed by phosphoribosyl-ATP pyrophosphohydrolase / phosphoribosyl-AMP cyclohydrolase / histidinol dehydrogenase: FOA43_002997.
10) L-Histidinal => L-Histidine. L-Histidinal + H2O + NAD+ <=> L-Histidine + NADH + H+ (R01163, EC 1.1.1.23). Catalysed by phosphoribosyl-ATP pyrophosphohydrolase / phosphoribosyl-AMP cyclohydrolase / histidinol dehydrogenase: FOA43_002997.

Reaction sequence 4:
1) Phosphoenolpyruvate + D-Erythrose 4-phosphate => 2-Dehydro-3-deoxy-D-arabino-heptonate 7-phosphate. Phosphoenolpyruvate + D-Erythrose 4-phosphate + H2O <=> 2-Dehydro-3-deoxy-D-arabino-heptonate 7-phosphate + Orthophosphate (R01826, EC 2.5.1.54). Catalysed by 3-deoxy-7-phosphoheptulonate synthase: ARO4 (FOA43_002004), ARO3 (FOA43_002017).
2) 2-Dehydro-3-deoxy-D-arabino-heptonate 7-phosphate => 3-Dehydroquinate. 2-Dehydro-3-deoxy-D-arabino-heptonate 7-phosphate <=> 3-Dehydroquinate + Orthophosphate (R03083, EC 4.2.3.4). Catalysed by pentafunctional AROM polypeptide: ARO1 (FOA43_003846).
3) 3-Dehydroquinate => 3-Dehydroshikimate. 3-Dehydroquinate <=> 3-Dehydroshikimate + H2O (R03084, EC 4.2.1.10). Catalysed by pentafunctional AROM polypeptide: ARO1.
4) 3-Dehydroshikimate => Shikimate. Shikimate + NADP+ <=> 3-Dehydroshikimate + NADPH + H+ (R02413, EC 1.1.1.25). Catalysed by pentafunctional AROM polypeptide: ARO1.
5) Shikimate => Shikimate 3-phosphate. ATP + Shikimate <=> ADP + Shikimate 3-phosphate (R02412, EC 2.7.1.71). Catalysed by pentafunctional AROM polypeptide: ARO1.
6) Shikimate 3-phosphate => 5-O-(1-Carboxyvinyl)-3-phosphoshikimate. Phosphoenolpyruvate + Shikimate 3-phosphate <=> Orthophosphate + 5-O-(1-Carboxyvinyl)-3-phosphoshikimate (R03460, EC 2.5.1.19). Catalysed by pentafunctional AROM polypeptide: ARO1.
7) 5-O-(1-Carboxyvinyl)-3-phosphoshikimate => Chorismate. 5-O-(1-Carboxyvinyl)-3-phosphoshikimate <=> Chorismate + Orthophosphate (R01714, EC 4.2.3.5). Catalysed by chorismate synthase: ARO2 (FOA43_003669).

Reaction sequence 5:
1) 2-Oxoglutarate + Acetyl-CoA => (R)-2-Hydroxybutane-1,2,4-tricarboxylate. Acetyl-CoA + H2O + 2-Oxoglutarate <=> (R)-2-Hydroxybutane-1,2,4-tricarboxylate + CoA (R00271, EC 2.3.3.14). Catalysed by homocitrate synthase: LYS21 (FOA43_003157).
2) (R)-2-Hydroxybutane-1,2,4-tricarboxylate => (Z)-But-1-ene-1,2,4-tricarboxylate. (R)-2-Hydroxybutane-1,2,4-tricarboxylate <=> (Z)-But-1-ene-1,2,4-tricarboxylate + H2O (R03444, EC 4.2.1.-). Catalysed by homoaconitase: ACO2 (FOA43_002978).
3) (Z)-But-1-ene-1,2,4-tricarboxylate => Homoisocitrate. Homoisocitrate <=> (Z)-But-1-ene-1,2,4-tricarboxylate + H2O (R04371, EC 4.2.1.36). Catalysed by homoaconitate hydratase: LYS4 (FOA43_001879).
4) Homoisocitrate => 2-Oxoadipate. Homoisocitrate + NAD+ <=> 2-Oxoadipate + CO2 + NADH + H+ (R01934, EC 1.1.1.87). Catalysed by homoisocitrate dehydrogenase: LYS12 (FOA43_004130).
5) 2-Oxoadipate <=> L-2-Aminoadipate. L-2-Aminoadipate + 2-Oxoglutarate <=> 2-Oxoadipate + L-Glutamate (R01939, EC 2.6.1.39). Catalysed by aromatic amino acid aminotransferase I / 2-aminoadipate transaminase: FOA43_000076, FOA43_002087.
6) L-2-Aminoadipate => L-2-Aminoadipate adenylate. L-2-Aminoadipate + ATP <=> L-2-Aminoadipate adenylate + Diphosphate (R03098, EC 1.2.1.95). Catalysed by L-2-aminoadipate reductase: FOA43_003074.
7) L-2-Aminoadipate adenylate => alpha-Aminoadipoyl-S-acyl enzyme. L-2-Aminoadipate adenylate + Holo-Lys2 <=> alpha-Aminoadipoyl-S-acyl enzyme + AMP (R04863, EC 1.2.1.95). Catalysed by L-2-aminoadipate reductase: FOA43_003074.
8) alpha-Aminoadipoyl-S-acyl enzyme => L-2-Aminoadipate 6-semialdehyde. alpha-Aminoadipoyl-S-acyl enzyme + NADPH + H+ <=> L-2-Aminoadipate 6-semialdehyde + Holo-Lys2 + NADP+ (R04390, EC 1.2.1.95). Catalysed by L-2-aminoadipate reductase: FOA43_003074.
9) L-2-Aminoadipate 6-semialdehyde => N6-(L-1,3-Dicarboxypropyl)-L-lysine. N6-(L-1,3-Dicarboxypropyl)-L-lysine + NADP+ + H2O <=> L-Glutamate + L-2-Aminoadipate 6-semialdehyde + NADPH + H+ (R02315, EC 1.5.1.10). Catalysed by saccharopine dehydrogenase (NADP+, L-glutamate forming): LYS9 (FOA43_001036).
10) N6-(L-1,3-Dicarboxypropyl)-L-lysine => L-Lysine. N6-(L-1,3-Dicarboxypropyl)-L-lysine + NAD+ + H2O <=> L-Lysine + 2-Oxoglutarate + NADH + H+ (R00715, EC 1.5.1.7). Catalysed by saccharopine dehydrogenase (NAD+, L-lysine forming): LYS1 (FOA43_002432).

Reaction sequence 6:
1) Chorismate => Anthranilate. Chorismate + Ammonia <=> Anthranilate + Pyruvate + H2O (R00985, EC 4.1.3.27). Catalysed by anthranilate synthase / indole-3-glycerol phosphate synthase: TRP3 (FOA43_001353); anthranilate synthase component I: TRP2 (FOA43_001540). Alternatively: Chorismate + L-Glutamine <=> Anthranilate + Pyruvate + L-Glutamate (R00986, EC 4.1.3.27). Catalysed by anthranilate synthase / indole-3-glycerol phosphate synthase: TRP3; anthranilate synthase component I: TRP2.
2) Anthranilate => N-(5-Phospho-D-ribosyl)anthranilate. N-(5-Phospho-D-ribosyl)anthranilate + Diphosphate <=> Anthranilate + 5-Phospho-alpha-D-ribose 1-diphosphate (R01073, EC 2.4.2.18). Catalysed by anthranilate phosphoribosyltransferase: FOA43_003710.
3) N-(5-Phospho-D-ribosyl)anthranilate <=> 1-(2-Carboxyphenylamino)-1-deoxy-D-ribulose 5-phosphate (R03509, EC 5.3.1.24). Catalysed by phosphoribosylanthranilate isomerase: FOA43_001120.
4) 1-(2-Carboxyphenylamino)-1-deoxy-D-ribulose 5-phosphate => Indoleglycerol phosphate. 1-(2-Carboxyphenylamino)-1-deoxy-D-ribulose 5-phosphate <=> Indoleglycerol phosphate + CO2 + H2O (R03508, EC 4.1.1.48). Catalysed by anthranilate synthase / indole-3-glycerol phosphate synthase: TRP3.
5) Indoleglycerol phosphate => L-Tryptophan. L-Serine + Indoleglycerol phosphate <=> L-Tryptophan + D-Glyceraldehyde 3-phosphate + H2O (R02722, EC 4.2.1.20). Catalysed by tryptophan synthase: TRP5 (FOA43_003526).

Reaction sequence 7:
1) L-Glutamate => N-Acetyl-L-glutamate. Acetyl-CoA + L-Glutamate <=> CoA + N-Acetyl-L-glutamate (R00259, EC 2.3.1.1). Catalysed by amino-acid N-acetyltransferase: FOA43_003380; glutamate N-acetyltransferase / amino-acid N-acetyltransferase: FOA43_001045.
2) N-Acetyl-L-glutamate => N-Acetyl-L-glutamate 5-phosphate. ATP + N-Acetyl-L-glutamate <=> ADP + N-Acetyl-L-glutamate 5-phosphate (R02649, EC 2.7.2.8). Catalysed by N-acetyl-gamma-glutamyl-phosphate reductase / acetylglutamate kinase: ARG5 (FOA43_003254).
3) N-Acetyl-L-glutamate 5-phosphate => N-Acetyl-L-glutamate 5-semialdehyde. N-Acetyl-L-glutamate 5-semialdehyde + Orthophosphate + NADP+ <=> N-Acetyl-L-glutamate 5-phosphate + NADPH + H+ (R03443, EC 1.2.1.38). Catalysed by N-acetyl-gamma-glutamyl-phosphate reductase / acetylglutamate kinase: ARG5.
4) N-Acetyl-L-glutamate 5-semialdehyde => N-Acetylornithine. N-Acetylornithine + 2-Oxoglutarate <=> N-Acetyl-L-glutamate 5-semialdehyde + L-Glutamate (R02283, EC 2.6.1.11). Catalysed by acetylornithine aminotransferase: ARG8 (FOA43_002707).
5) N-Acetylornithine => L-Ornithine. N-Acetylornithine + H2O <=> Acetate + L-Ornithine (R00669, EC 3.5.1.16). Catalysed by acetylornithine deacetylase: FOA43_001838. Alternatively: N-Acetylornithine + L-Glutamate <=> L-Ornithine + N-Acetyl-L-glutamate (R02282, EC 2.3.1.35). Catalysed by glutamate N-acetyltransferase / amino-acid N-acetyltransferase: FOA43_001045.

Reaction sequence 8:
1) Glycerone phosphate <=> D-Glyceraldehyde 3-phosphate. D-Glyceraldehyde 3-phosphate <=> Glycerone phosphate (R01015, EC 5.3.1.1). Catalysed by triosephosphate isomerase (TIM): TPI1 (FOA43_000729).
2) D-Glyceraldehyde 3-phosphate <=> 3-Phospho-D-glyceroyl phosphate. D-Glyceraldehyde 3-phosphate + Orthophosphate + NAD+ <=> 3-Phospho-D-glyceroyl phosphate + NADH + H+ (R01061, EC 1.2.1.12). Catalysed by glyceraldehyde 3-phosphate dehydrogenase (phosphorylating): FOA43_000105.
3) 3-Phospho-D-glyceroyl phosphate <=> 3-Phospho-D-glycerate. ATP + 3-Phospho-D-glycerate <=> ADP + 3-Phospho-D-glyceroyl phosphate (R01512, EC 2.7.2.3). Catalysed by phosphoglycerate kinase: PGK1 (FOA43_000138).
4) 3-Phospho-D-glycerate <=> 2-Phospho-D-glycerate. 2-Phospho-D-glycerate <=> 3-Phospho-D-glycerate (R01518, EC 5.4.2.11). Catalysed by 2,3-bisphosphoglycerate-dependent phosphoglycerate mutase: FOA43_001247, GPM1 (FOA43_004761); 2,3-bisphosphoglycerate-dependent phosphoglycerate mutase: FOA43_003419.
5) 2-Phospho-D-glycerate <=> Phosphoenolpyruvate. 2-Phospho-D-glycerate <=> Phosphoenolpyruvate + H2O (R00658, EC 4.2.1.11). Catalysed by enolase 1/2/3: ENO1 (FOA43_004398).
6) Phosphoenolpyruvate => Pyruvate. ATP + Pyruvate <=> ADP + Phosphoenolpyruvate (R00200, EC 2.7.1.40). Catalysed by pyruvate kinase: PYK1 (FOA43_002091).

Reaction sequence 9:
1) D-Fructose 6-phosphate + D-Glyceraldehyde 3-phosphate <=> D-Erythrose 4-phosphate + D-Xylulose 5-phosphate (R01067, EC 2.2.1.1). Catalysed by transketolase: TKL1 (FOA43_000874).
2) D-Erythrose 4-phosphate + D-Fructose 6-phosphate <=> Sedoheptulose 7-phosphate + D-Glyceraldehyde 3-phosphate. Sedoheptulose 7-phosphate + D-Glyceraldehyde 3-phosphate <=> D-Erythrose 4-phosphate + D-Fructose 6-phosphate (R08575, EC 2.2.1.2). Catalysed by transaldolase: TAL1 (FOA43_003121), FOA43_004405.
3) Sedoheptulose 7-phosphate + D-Glyceraldehyde 3-phosphate <=> D-Ribose 5-phosphate + D-Xylulose 5-phosphate (R01641, EC 2.2.1.1). Catalysed by transketolase: TKL1.
4) D-Xylulose 5-phosphate <=> D-Ribulose 5-phosphate. D-Ribulose 5-phosphate <=> D-Xylulose 5-phosphate (R01529, EC 5.1.3.1). Catalysed by ribulose-phosphate 3-epimerase: RPE1 (FOA43_004246).
5) D-Ribulose 5-phosphate <=> D-Ribose 5-phosphate. D-Ribose 5-phosphate <=> D-Ribulose 5-phosphate (R01056, EC 5.3.1.6). Catalysed by ribose 5-phosphate isomerase A: RKI1 (FOA43_000974).

Reaction sequence 10:
1) Oxaloacetate + Acetyl-CoA => Citrate. Citrate + CoA <=> Acetyl-CoA + H2O + Oxaloacetate (R00351, EC 2.3.3.1). Catalysed by citrate synthase: FOA43_002972.
2) Citrate => Isocitrate. Citrate <=> cis-Aconitate + H2O (R01325, EC 4.2.1.3). Catalysed by aconitate hydratase: ACO1 (FOA43_004014). Then: Isocitrate <=> cis-Aconitate + H2O (R01900, EC 4.2.1.3). Catalysed by aconitate hydratase: ACO1. Alternatively: Citrate <=> Isocitrate (R01324, EC 4.2.1.3). Catalysed by aconitate hydratase: ACO1.
3) Isocitrate => 2-Oxoglutarate. Isocitrate + NADP+ <=> Oxalosuccinate + NADPH + H+ (R01899, EC 1.1.1.42). Catalysed by isocitrate dehydrogenase: IDP2 (FOA43_002810), IDP1 (FOA43_004504). Then: Oxalosuccinate <=> 2-Oxoglutarate + CO2 (R00268, EC 1.1.1.42). Catalysed by isocitrate dehydrogenase: IDP2, IDP1. Alternatively: Isocitrate + NADP+ <=> 2-Oxoglutarate + CO2 + NADPH + H+ (R00267, EC 1.1.1.42). Catalysed by isocitrate dehydrogenase: IDP2, IDP1. Alternatively: Isocitrate + NAD+ <=> 2-Oxoglutarate + CO2 + NADH + H+ (R00709, EC 1.1.1.41). Catalysed by isocitrate dehydrogenase (NAD+): IDH1 (FOA43_000220), IDH2 (FOA43_002295).

Reaction sequence 11:
1) 3-Phospho-D-glycerate <=> 3-Phosphonooxypyruvate. 3-Phospho-D-glycerate + NAD+ <=> 3-Phosphonooxypyruvate + NADH + H+ (R01513, EC 1.1.1.95). Catalysed by D-3-phosphoglycerate dehydrogenase / 2-oxoglutarate reductase: SER3 (FOA43_000574).
2) 3-Phosphonooxypyruvate <=> O-Phospho-L-serine. O-Phospho-L-serine + 2-Oxoglutarate <=> 3-Phosphonooxypyruvate + L-Glutamate (R04173, EC 2.6.1.52). Catalysed by phosphoserine aminotransferase: FOA43_001341.
3) O-Phospho-L-serine => L-Serine. O-Phospho-L-serine + H2O <=> L-Serine + Orthophosphate (R00582, EC 3.1.3.3). Catalysed by phosphoserine phosphatase: FOA43_003333.

Reaction sequence 12:
1) Chorismate <=> Prephenate (R01715, EC 5.4.99.5). Catalysed by chorismate mutase: FOA43_000377.
2) Prephenate => Phenylpyruvate. Prephenate <=> Phenylpyruvate + H2O + CO2 (R01373, EC 4.2.1.51). Catalysed by prephenate dehydratase: FOA43_003008.
3) Phenylpyruvate => L-Phenylalanine. L-Phenylalanine + 2-Oxoglutarate <=> Phenylpyruvate + L-Glutamate (R00694, EC 2.6.1.1, 2.6.1.5, 2.6.1.57, 2.6.1.9). Catalysed by histidinol-phosphate aminotransferase: FOA43_000028, FOA43_002460; aromatic amino acid aminotransferase I / 2-aminoadipate transaminase: FOA43_000076, FOA43_002087; aspartate aminotransferase, cytoplasmic: FOA43_004623; aspartate aminotransferase, mitochondrial: FOA43_000506.

Reaction sequence 13:
1) Chorismate => Prephenate. Reaction R01715 (FOA43_000377), as in step 1 of reaction sequence 12.
2) Prephenate => 3-(4-Hydroxyphenyl)pyruvate. Prephenate + NADP+ <=> 3-(4-Hydroxyphenyl)pyruvate + CO2 + NADPH + H+ (R01730, EC 1.3.1.13). Catalysed by prephenate dehydrogenase (NADP+): TYR1 (FOA43_001848).
3) 3-(4-Hydroxyphenyl)pyruvate => L-Tyrosine. L-Tyrosine + 2-Oxoglutarate <=> 3-(4-Hydroxyphenyl)pyruvate + L-Glutamate (R00734, EC 2.6.1.1, 2.6.1.5, 2.6.1.57, 2.6.1.9). Catalysed by histidinol-phosphate aminotransferase: FOA43_000028, FOA43_002460; aromatic amino acid aminotransferase I / 2-aminoadipate transaminase: FOA43_000076, FOA43_002087; aspartate aminotransferase, cytoplasmic: FOA43_004623; aspartate aminotransferase, mitochondrial: FOA43_000506.

Reaction sequence 14:
1) L-Glutamate => L-Glutamyl 5-phosphate. ATP + L-Glutamate <=> ADP + L-Glutamyl 5-phosphate (R00239, EC 2.7.2.11). Catalysed by glutamate 5-kinase: FOA43_003152.
2) L-Glutamyl 5-phosphate => L-Glutamate 5-semialdehyde. L-Glutamate 5-semialdehyde + Orthophosphate + NADP+ <=> L-Glutamyl 5-phosphate + NADPH + H+ (R03313, EC 1.2.1.41). Catalysed by glutamate-5-semialdehyde dehydrogenase: FOA43_004229.
3) L-Glutamate 5-semialdehyde => (S)-1-Pyrroline-5-carboxylate. L-Glutamate 5-semialdehyde <=> (S)-1-Pyrroline-5-carboxylate + H2O (R03314). Non-enzymatic.
4) (S)-1-Pyrroline-5-carboxylate => L-Proline. L-Proline + NADP+ <=> (S)-1-Pyrroline-5-carboxylate + NADPH + H+ (R01251, EC 1.5.1.2). Catalysed by pyrroline-5-carboxylate reductase: FOA43_003376.

Reaction sequence 15:
1) Carbamoyl phosphate + L-Ornithine => L-Citrulline. Carbamoyl phosphate + L-Ornithine <=> Orthophosphate + L-Citrulline (R01398, EC 2.1.3.3). Catalysed by ornithine carbamoyltransferase: FOA43_003715.
2) L-Citrulline + L-Aspartate => N-(L-Arginino)succinate. ATP + L-Citrulline + L-Aspartate <=> AMP + Diphosphate + N-(L-Arginino)succinate (R01954, EC 6.3.4.5). Catalysed by argininosuccinate synthase: ARG1 (FOA43_000309).
3) N-(L-Arginino)succinate => L-Arginine + Fumarate. N-(L-Arginino)succinate <=> Fumarate + L-Arginine (R01086, EC 4.3.2.1). Catalysed by argininosuccinate lyase: ARG4 (FOA43_000838).

Reaction sequence 16 (genes listed for only part of it):
1) D-Ribulose 5-phosphate + Formaldehyde <=> D-arabino-Hex-3-ulose 6-phosphate. Reaction R05338. No gene is listed for this step.
2) D-arabino-Hex-3-ulose 6-phosphate <=> D-Fructose 6-phosphate. Reaction R05339. No gene is listed for this step.
3) D-Fructose 6-phosphate <=> D-Fructose 1,6-bisphosphate. ATP + D-Fructose 6-phosphate <=> ADP + D-Fructose 1,6-bisphosphate (R00756, EC 2.7.1.11). Catalysed by 6-phosphofructokinase 1: PFK2 (FOA43_002054), FOA43_004234.
4) D-Fructose 1,6-bisphosphate <=> D-Glyceraldehyde 3-phosphate. D-Fructose 1,6-bisphosphate <=> Glycerone phosphate + D-Glyceraldehyde 3-phosphate (R01068, EC 4.1.2.13). Catalysed by fructose-bisphosphate aldolase, class II: FBA1 (FOA43_002344).

Further reactions:
N-Acetyl-L-citrulline => L-Citrulline. N-Acetyl-L-citrulline + H2O <=> Acetate + L-Citrulline (R09107, EC 3.5.1.16). Catalysed by acetylornithine deacetylase: FOA43_001838.
L-Threonine => 2-Oxobutanoate. L-Threonine <=> 2-Oxobutanoate + Ammonia (R00996, EC 4.3.1.19). Catalysed by threonine dehydratase: ILV1 (FOA43_000085).
L-Methionine => S-Adenosyl-L-methionine. Orthophosphate + Diphosphate + S-Adenosyl-L-methionine <=> ATP + L-Methionine + H2O (R00177, EC 2.5.1.6). Catalysed by S-adenosylmethionine synthetase: SAM1 (FOA43_001559).
L-Arginine => L-Ornithine + Urea. L-Arginine + H2O <=> L-Ornithine + Urea (R00551, EC 3.5.3.1). Catalysed by arginase: FOA43_001891.
O-Phospho-L-homoserine => L-Threonine. O-Phospho-L-homoserine + H2O <=> L-Threonine + Orthophosphate (R01466, EC 4.2.3.1). Catalysed by threonine synthase: THR4 (FOA43_001544).
D-erythro-3-Methylmalate => 2-Oxobutanoate. 2-Oxobutanoate + CO2 + NADH + H+ <=> D-erythro-3-Methylmalate + NAD+ (R00994, EC 1.1.1.85). Catalysed by 3-isopropylmalate dehydrogenase: LEU2 (FOA43_003109).
L-Arogenate => L-Phenylalanine. L-Arogenate <=> L-Phenylalanine + H2O + CO2 (R00691, EC 4.2.1.51). Catalysed by prephenate dehydratase: FOA43_003008.
O-Acetyl-L-serine + Hydrogen sulfide => L-Cysteine. O-Acetyl-L-serine + Hydrogen sulfide <=> L-Cysteine + Acetate (R00897, EC 2.5.1.47). Catalysed by cysteine synthase: MCY1 (FOA43_001730), FOA43_003124, FOA43_003197; O-acetylhomoserine/O-acetylserine sulfhydrylase: FOA43_003555.
D-Ribose 5-phosphate => 5-Phospho-alpha-D-ribose 1-diphosphate. ATP + D-Ribose 5-phosphate <=> AMP + 5-Phospho-alpha-D-ribose 1-diphosphate (R01049, EC 2.7.6.1). Catalysed by ribose-phosphate pyrophosphokinase: PRS1_1 (FOA43_001263), FOA43_001626, PRS1_2 (FOA43_003498), PRS4 (FOA43_003540).
Pyruvate => Oxaloacetate. ATP + Pyruvate + HCO3- <=> ADP + Orthophosphate + Oxaloacetate (R00344, EC 6.4.1.1). Catalysed by pyruvate carboxylase: FOA43_002666.
3-Methyl-2-oxobutanoic acid => alpha-Isopropylmalate. alpha-Isopropylmalate + CoA <=> Acetyl-CoA + 3-Methyl-2-oxobutanoic acid + H2O (R01213, EC 2.3.3.13). Catalysed by 2-isopropylmalate synthase: LEU4 (FOA43_000197), FOA43_004757.
alpha-Isopropylmalate => (2R,3S)-3-Isopropylmalate. (2R,3S)-3-Isopropylmalate <=> alpha-Isopropylmalate (R10170, EC 4.2.1.33). Catalysed by 3-isopropylmalate dehydratase: LEU1 (FOA43_003350).
(2R,3S)-3-Isopropylmalate => 4-Methyl-2-oxopentanoate. (2R,3S)-3-Isopropylmalate + NAD+ <=> 4-Methyl-2-oxopentanoate + CO2 + NADH + H+ (R10052, EC 1.1.1.85). Catalysed by 3-isopropylmalate dehydrogenase: LEU2.
L-Aspartate <=> Oxaloacetate. L-Aspartate + 2-Oxoglutarate <=> Oxaloacetate + L-Glutamate (R00355, EC 2.6.1.1). Catalysed by aspartate aminotransferase, cytoplasmic: FOA43_004623; aspartate aminotransferase, mitochondrial: FOA43_000506.
L-Aspartate => L-Asparagine. ATP + L-Aspartate + L-Glutamine + H2O <=> AMP + Diphosphate + L-Asparagine + L-Glutamate (R00578, EC 6.3.5.4). Catalysed by asparagine synthase (glutamine-hydrolysing): ASN2 (FOA43_001407).
L-Glutamate => L-Glutamine. ATP + L-Glutamate + Ammonia <=> ADP + Orthophosphate + L-Glutamine (R00253, EC 6.3.1.2). Catalysed by glutamine synthetase: GLN1 (FOA43_002388).
L-Threonine <=> Glycine. L-Threonine <=> Glycine + Acetaldehyde (R00751, EC 4.1.2.48). Catalysed by threonine aldolase: FOA43_004664.
Glycine <=> L-Serine. 5,10-Methylenetetrahydrofolate + Glycine + H2O <=> Tetrahydrofolate + L-Serine (R00945, EC 2.1.2.1). Catalysed by glycine hydroxymethyltransferase: SHM2 (FOA43_000594), SHM1 (FOA43_003298).
L-Serine => Pyruvate. L-Serine <=> Pyruvate + Ammonia (R00220, EC 4.3.1.19). Catalysed by threonine dehydratase: ILV1.
L-2-Aminoadipate => L-2-Aminoadipate 6-semialdehyde. L-2-Aminoadipate 6-semialdehyde + NADP+ + AMP + Diphosphate <=> L-2-Aminoadipate + NADPH + H+ + ATP (R11679, EC 1.2.1.95). Catalysed by L-2-aminoadipate reductase: FOA43_003074.
2-Oxoglutarate <=> L-Glutamate. L-Alanine + 2-Oxoglutarate <=> Pyruvate + L-Glutamate (R00258, EC 2.6.1.2). Catalysed by alanine transaminase: FOA43_000282.
(S)-1-Pyrroline-5-carboxylate => L-Proline. L-Proline + NAD+ <=> (S)-1-Pyrroline-5-carboxylate + NADH + H+ (R01248, EC 1.5.1.2). Catalysed by pyrroline-5-carboxylate reductase: FOA43_003376.
O-Phospho-L-serine => L-Cysteine. O-Phospho-L-serine + Hydrogen sulfide <=> L-Cysteine + Orthophosphate (R07274, EC 2.5.1.47). Catalysed by cysteine synthase: MCY1, FOA43_003124, FOA43_003197.
L-Histidinol => L-Histidine. L-Histidinol + 2 NAD+ + H2O <=> L-Histidine + 2 NADH + 2 H+ (R01158, EC 1.1.1.23). Catalysed by phosphoribosyl-ATP pyrophosphohydrolase / phosphoribosyl-AMP cyclohydrolase / histidinol dehydrogenase: FOA43_002997.
L-Leucine <=> 4-Methyl-2-oxopentanoate. L-Leucine + 2-Oxoglutarate <=> 4-Methyl-2-oxopentanoate + L-Glutamate (R01090, EC 2.6.1.42). Catalysed by branched-chain amino acid aminotransferase: BAT1.

Other genes on the map:
GLT1 (FOA43_002177): glutamate synthase [NADH] [K00264; EC 1.4.1.14]

This pathway is Biosynthesis of amino acids - Brettanomyces nanus.
KEGG pathway bnn01230
Class: Pathway map

Modules complete in this genome:
Valine/isoleucine biosynthesis, pyruvate => valine / 2-oxobutanoate => isoleucine (M00019)
Serine biosynthesis, glycerate-3P => serine (M00020)
Shikimate pathway, phosphoenolpyruvate + erythrose-4P => chorismate (M00022)
Tryptophan biosynthesis, chorismate => tryptophan (M00023)
Phenylalanine biosynthesis, chorismate => phenylpyruvate => phenylalanine (M00024)
Tyrosine biosynthesis, chorismate => HPP => tyrosine (M00025)
Histidine biosynthesis, PRPP => histidine (M00026)
Ornithine biosynthesis, glutamate => ornithine (M00028)
Lysine biosynthesis, AAA pathway, 2-oxoglutarate => 2-aminoadipate => lysine (M00030)
Citrate cycle, first carbon oxidation, oxaloacetate => 2-oxoglutarate (M00010)
Glycolysis, core module involving three-carbon compounds (M00002)
PRPP biosynthesis, ribose-5P => PRPP (M00005)
Lysine biosynthesis, 2-oxoglutarate => 2-oxoadipate (M00433)
Pentose phosphate pathway, non-oxidative phase, fructose-6P => ribose-5P (M00007)
Proline biosynthesis, glutamate => proline (M00015)
Methionine biosynthesis, aspartate => homoserine => methionine (M00017)
Threonine biosynthesis, aspartate => homoserine => threonine (M00018)
Isoleucine biosynthesis, threonine => 2-oxobutanoate => isoleucine (M00570)
Leucine biosynthesis, 2-oxoisovalerate => 2-oxoisocaproate (M00432)
Arginine biosynthesis, ornithine => arginine (M00844)
